One subsystem of Clostridium beijerincki beijerinckii NCIMB 8052 (ModelSEED/ProjectNotebooks), a genome-scale metabolic model of an organism or community that the file does not name: 4 reactions and 8 genes.
The model file names no subsystems; reactions are grouped by the subsystem or pathway that their identifiers have in BiGG, VMH, KEGG or MetaCyc, so a group may be only a fragment of its pathway.

reaction | equation | compartment | EC | gene rule | PMID
rxn03644 | D-arabino-6-Phospho-hex-3-ulose <-> D-fructose-6-phosphate | cytosol | 5.3.1.27 | peg_4564 or peg_528 | -
ATP:D-fructose-6-phosphate 1-phosphotransferase | ATP + D-fructose-6-phosphate <-> D-fructose-1,6-bisphosphate + ADP | cytosol | 2.7.1.11 | peg_992 or peg_4768 | -
D-Fructose-1,6-bisphosphate D-glyceraldehyde-3-phosphate-lyase | D-fructose-1,6-bisphosphate <-> Glyceraldehyde3-phosphate + Glycerone-phosphate | cytosol | 4.1.2.13 | peg_1884 or peg_2988 | -
D-Fructose-1,6-bisphosphate 1-phosphohydrolase | H2O + D-fructose-1,6-bisphosphate -> H+ + Phosphate + D-fructose-6-phosphate | cytosol | 3.1.3.11 | peg_4460 or peg_2435 | -

Subsystem: Methane metabolism